One subsystem of AGORA2 Helicobacter pylori Hp P 23, a genome-scale metabolic model of Helicobacter pylori Hp P 23, version 2.01: 23 reactions and 22 genes.
Reactions are grouped by the subsystem they have in other AGORA2 strains.

reaction | equation | compartment | EC | gene rule | PMID
Acetyl Coenzyme A Synthetase | Acetate + ATP + Coenzyme A → Acetyl-CoA + AMP + Diphosphate | cytoplasm | 6.2.1.1 | AYS43_RS03840 or WP_001175417.1 | -
pyruvate dehydrogenase (dihydrolipoamide) reversible | S-Acetyldihydrolipoamide + Coenzyme A ⇌ Acetyl-CoA + dihydrolipoamide | cytoplasm | 2.3.1.12 | - | -
pyruvate dehydrogenase (dihydrolipoamide dehydrogenase) | dihydrolipoamide + Nicotinamide adenine dinucleotide → proton + lipoamide + Nicotinamide adenine dinucleotide - reduced | cytoplasm | 1.8.1.4 | - | -
pyruvate dehydrogenase (lipoamide) | proton + lipoamide + Pyruvate → S-Acetyldihydrolipoamide + Carbon dioxide | cytoplasm | 1.2.4.1 | - | -
alcohol dehydrogenase (ethanol) | Ethanol + Nicotinamide adenine dinucleotide ⇌ Acetaldehyde + proton + Nicotinamide adenine dinucleotide - reduced | cytoplasm | 1.1.1.1, 1.1.1.71 | AYS43_RS01770 or AYS43_RS01770 | -
Enolase | D-Glycerate 2-phosphate ⇌ Water + Phosphoenolpyruvate | cytoplasm | 4.2.1.11 | AYS43_RS01460 | -
Hexokinase (D-Glucose:ATP) | ATP + D-glucose → ADP + D-Glucose 6-phosphate + proton | cytoplasm | 2.7.1.1, 2.7.1.2 | AYS43_RS01775 or WP_001126889.1 | -
alpha-D-Glucose 6-phosphate ketol-isomerase | D-Glucose 6-phosphate ⇌ beta-D-glucose 6-phosphate | cytoplasm | 5.3.1.9 | AYS43_RS02605 or WP_000957583.1 | -
beta-D-Glucose 6-phosphate ketol-isomerase | beta-D-glucose 6-phosphate ⇌ D-Fructose 6-phosphate | cytoplasm | 5.3.1.9 | WP_000957583.1 or AYS43_RS02605 | -
Phosphofructokinase | ATP + D-Fructose 6-phosphate → ADP + D-Fructose 1,6-bisphosphate + proton | cytoplasm | 2.7.1.11 | - | -
Fructose-Bisphosphate Aldolase | D-Fructose 1,6-bisphosphate ⇌ Dihydroxyacetone phosphate + Glyceraldehyde 3-phosphate | cytoplasm | 4.1.2.13 | AYS43_RS01565 | -
Triose-Phosphate Isomerase | Dihydroxyacetone phosphate ⇌ Glyceraldehyde 3-phosphate | cytoplasm | 5.3.1.1 | AYS43_RS01650 | -
Glyceraldehyde-3-Phosphate Dehydrogenase | Glyceraldehyde 3-phosphate + Nicotinamide adenine dinucleotide + hydrogenphosphate ⇌ 3-Phospho-D-glyceroyl phosphate + proton + Nicotinamide adenine dinucleotide - reduced | cytoplasm | 1.2.1.12, 1.2.1.59 | AYS43_RS06140 or AYS43_RS07490 | -
Diphosphoglyceromutase | 3-Phospho-D-glyceroyl phosphate ⇌ 2,3-bisphosphonato-D-glycerate(5-) + proton | cytoplasm | 5.4.2.4 | AYS43_RS07835 | -
Phosphoglycerate Kinase | 3-Phospho-D-glycerate + ATP ⇌ 3-Phospho-D-glyceroyl phosphate + ADP | cytoplasm | 2.7.2.3 | WP_000880053.1 or AYS43_RS07495 | -
Fructose-Bisphosphatase | D-Fructose 1,6-bisphosphate + Water → D-Fructose 6-phosphate + hydrogenphosphate | cytoplasm | 3.1.3.11 | AYS43_RS00365 | -
Glucose-6-Phosphate Isomerase | D-Glucose 6-phosphate ⇌ D-Fructose 6-phosphate | cytoplasm | 5.3.1.9 | AYS43_RS02605 or WP_000957583.1 | -
Phosphoglucomutase | D-Glucose 1-phosphate ⇌ D-Glucose 6-phosphate | cytoplasm | 5.4.2.2, 5.4.2.5, 5.4.2.8 | AYS43_RS07835 | -
ATPD-glucose 6-phosphotransferase | ATP + beta D-glucose → ADP + beta-D-glucose 6-phosphate + proton | cytoplasm | 2.7.1.1 | AYS43_RS01775 or WP_001126889.1 | -
Phosphoenolpyruvate Carboxykinase (GTP) | GTP + Oxaloacetate → Carbon dioxide + GDP + Phosphoenolpyruvate | cytoplasm | 4.1.1.32 | AYS43_RS05765 | -
Phosphofructokinase | ATP + D-Tagatose 6-phosphate → ADP + proton + D-Tagatose 1,6-biphosphate | cytoplasm | 2.7.1.11 | WP_025461111.1 | -
Phosphoglycerate Mutase | D-Glycerate 2-phosphate ⇌ 3-Phospho-D-glycerate | cytoplasm | 5.4.2.1, 5.4.2.11, 5.4.2.12 | AYS43_RS06405 or WP_000057665.1 | -
phosphoenolpyruvate synthase | ATP + Water + Pyruvate → AMP + 2 proton + Phosphoenolpyruvate + hydrogenphosphate | cytoplasm | 2.7.9.2 | WP_001269119.1 or AYS43_RS01305 | -

Subsystem: Glycolysis/gluconeogenesis